AGORA2 Streptococcus pyogenes A20, a genome-scale metabolic model of Streptococcus pyogenes A20: subsystems with one or two reactions

- 2-Hydroxymuconate <-> 4-Oxalocrotonate in the cytosol. 4-oxalocrotonate tautomerase (EC 5.3.2.6), encoded by A20_RS04295.
Subsystem: Benzoate degradation

- 2 Acetyl-CoA <-> Acetoacetyl-CoA + Coenzyme A in the cytosol. Acetyl Coenzyme A C-Acetyltransferase (EC 2.3.1.9), encoded by (A20_RS02270 or A20_RS06655 or A20_RS00810) or (A20_RS00810 or A20_RS02270 or A20_RS06655).
Subsystem: Tryptophan metabolism

- L-ascorbate-6-phosphate + Water -> 3-keto-L-gulonate-6-phosphate + proton in the cytosol. L-ascorbate 6-phosphate lactonase (EC 3.1.1.-), encoded by A20_RS00985.
Subsystem: Ascorbate and aldarate metabolism

- L-aspartate + proton -> beta-alanine + Carbon dioxide in the cytosol. Aspartate 1-Decarboxylase (EC 4.1.1.11, 4.1.1.15), no gene assigned.
Subsystem: Beta-alanine metabolism

- Holocarboxylase (biotin covalent bound to Lys residue of apoC) + ATP + Bicarbonate -> ADP + Carboxybiotin-carboxyl-carrier protein + proton + hydrogenphosphate in the cytosol. biotin-carboxyl-carrier-protein:carbon-dioxide ligase (ADP-forming), encoded by A20_RS07360 and unknown gene and A20_RS05480 and A20_RS07370.
Subsystem: Biotin metabolism

- Coproporphyrinogen III + 2 proton + O2 -> 2 Carbon dioxide + 2 Water + Protoporphyrinogen IX in the cytosol. Coproporphyrinogen Oxidase (O2 Required) (EC 1.3.3.3), encoded by A20_RS03855.
Subsystem: Heme synthesis

- Gemcitabine + Water + proton -> 2,2-Difluorodeoxyuridine + Ammonium in the cytosol. Cytidine Deaminase (Gemcitabine), encoded by 1235829.3.923.peg.
- Water + Lactulose -> D-Fructose + D-Galactose in the extracellular space. B-Galactosidase (Lactulose), Extracellular, encoded by 1235829.3.1280_8.peg.
Subsystem: Drug metabolism

- dTTP + D-Glucose 1-phosphate + proton -> dTDP-glucose(2-) + Diphosphate in the cytosol. Glucose-1-Phosphate Thymidylyltransferase (EC 2.7.7.24), encoded by A20_RS03720.
- dTDP-glucose(2-) -> dTDP-4-dehydro-6-deoxy-alpha-D-glucose(2-) + Water in the cytosol. DTDPglucose 4, 6-Dehydratase (EC 4.2.1.46), encoded by A20_RS03730.
Subsystem: Nucleotide sugar metabolism

- L-Glutamate 5-semialdehyde -> 1-Pyrroline-5-carboxylate + Water + proton in the cytosol. L-Glutamate 5-Semialdehyde Dehydratase (Spontaneous), no gene assigned.
- Carbamoyl phosphate + Ornithine <-> L-citrulline + proton + hydrogenphosphate in the cytosol. ornithine carbamoyltransferase (EC 2.1.3.3), encoded by A20_RS06265.
Subsystem: Urea cycle

- L-serine + 5,6,7,8-Tetrahydrofolate <-> Glycine + Water + 5,10-Methylenetetrahydrofolate in the cytosol. Glycine Hydroxymethyltransferase, Reversible (EC 2.1.2.1), encoded by A20_RS04325.
Subsystem: Glycine, serine, alanine, and threonine metabolism

- ATP + L-glutamate + tRNA (Glu) -> AMP + L-Glutamyl-tRNA(Glu) + Diphosphate in the cytosol. Glutamyl-tRNA synthetase (EC 6.1.1.17), encoded by A20_RS01180.
Subsystem: tRNA Charging

- Carbon dioxide + Water <-> proton + Bicarbonate in the cytosol. Carboxylic Acid Dissociation (EC 4.2.1.1), encoded by A20_RS01170.
Subsystem: Miscellaneous

- L-2-Amino-6-oxopimelate -> Water + proton + 2,3,4,5-Tetrahydrodipicolinate in the cytosol. L-2-Amino-6-oxopimelate conversion to 2,3,4,5-Tetrahydrodipicolinate (spontaneous), no gene assigned.
Subsystem: Lysine metabolism

- proton + Oxaloacetate -> Carbon dioxide + Pyruvate in the cytosol. Oxaloacetate Decarboxylase (EC 1.1.1.38, 1.1.1.40, 4.1.1.-, 4.1.1.3), encoded by (A20_RS04520 or A20_RS04445) or (A20_RS04455 or A20_RS04485) or (A20_RS04460 or A20_RS04490).
- ATP + D-glycerate -> 3-Phospho-D-glycerate + ADP + proton in the cytosol. ATP:(R)-Glycerate 3-Phosphotransferase Ec:2.7.1.31, encoded by A20_RS08030.
Subsystem: Unassigned

- Water + Diphosphate -> proton + 2 hydrogenphosphate in the cytosol. Inorganic Diphosphatase (EC 3.6.1.1), encoded by A20_RS01760.
Subsystem: Oxidative phosphorylation

- ATP + Lipoate <-> lipoyl-AMP(1-) + Diphosphate in the cytosol. RE1944 (EC 2.3.1.65), encoded by A20_RS04610 or A20_RS03820.
Subsystem: Lipoate metabolism

- 2 proton + 2 superoxide -> Hydrogen peroxide + O2 in the cytosol. Superoxide Dismutase (EC 1.15.1.1), encoded by A20_RS05655.
- Hydrogen peroxide + Reduced thioredoxin -> 2 Water + Oxidized thioredoxin in the cytosol. hydrogen peroxide reductase (thioredoxin) (EC 1.11.1.7), encoded by A20_RS07710.
Subsystem: ROS detoxification

- dTDP-4-dehydro-6-deoxy-L-mannose(2-) + proton + Nicotinamide adenine dinucleotide phosphate - reduced <-> dTDP-L-rhamnose + Nicotinamide adenine dinucleotide phosphate in the cytosol. dTDP-4-dehydrorhamnose reductase, reversible (EC 1.1.1.133), encoded by A20_RS03080.
Subsystem: Lipopolysaccharide biosynthesis

- ATP + L-cysteine + 1-deoxy-D-xylulose 5-phosphate + L-tyrosine -> 4-Hydroxy-benzyl alcohol + 4-Methyl-5-(2-phosphoethyl)-thiazole + L-alanine + AMP + Carbon dioxide + Water + proton + Diphosphate in the cytosol. thiazole phosphate synthesis, encoded by unknown genes and A20_RS04220 and unknown gene.
- ATP + Thiamin -> AMP + proton + Thiamine diphosphate in the cytosol. Thiamin Pyrophosphokinase (Ec 2.7.6.2), encoded by A20_RS01285.
Subsystem: Thiamine metabolism

- Water + Peptide-L-methionine + Oxidized thioredoxin <-> Peptide-L-methionine (R)-S-oxide + Reduced thioredoxin in the cytosol. Peptide-methionine thioredoxin-disulfide S-oxidoreductase, encoded by A20_RS03915 or A20_RS06310.
Subsystem: Others

- proton + Nicotinamide adenine dinucleotide phosphate - reduced + Oxidized thioredoxin <-> Nicotinamide adenine dinucleotide phosphate + Reduced thioredoxin in the cytosol. Thioredoxin reductase (EC 1.8.1.9), encoded by A20_RS03345 or A20_RS06735.
Subsystem: Sulfur metabolism

- 2-Oxoglutarate + L-tyrosine <-> 3-(4-hydroxyphenyl)pyruvate + L-glutamate in the cytosol. Tyrosine Transaminase (EC 2.6.1.1, 2.6.1.5, 2.6.1.57, 2.6.1.9), encoded by A20_RS02755.
Subsystem: Tyrosine metabolism